SRR9274610.asm1 (Gibbons-Lab/2021_microbiome_course_data): Fatty acid synthesis
Organism: an organism or community that the file does not name
4 reactions and 7 genes.
The model file names no subsystems; reactions are grouped by the subsystem or pathway that their identifiers have in BiGG, VMH, KEGG or MetaCyc, so a group may be only a fragment of its pathway.

1. Fatty acid biosynthesis (n-C14:1) (FASC141ACP)
   Dodecanoyl-ACP (n-C12:0ACP) + 2 H+ + Malonyl-[acyl-carrier protein] + NADPH => Acyl carrier protein + CO2 + H2O + NADP+ + Cis-tetradec-7-enoyl-[acyl-carrier protein] (n-C14:1)  (cytosol)
   Genes: (k141_104_157 and k141_122_25 and k141_125_51 and k141_177_252 and k141_46_26) or (k141_104_157 and k141_125_51 and k141_177_252 and k141_46_26 and k141_60_20)
   MetaNetX MNXR99417

2. B-ketoacyl synthetase (octadecanoate) (KAS13), EC 2.3.1.41
   Acetyl-CoA + 23 H+ + 8 Malonyl CoA + 16 NADPH => 8 CO2 + 9 CoA + 7 H2O + 16 NADP+ + Octadecanoate (n-C18:0)  (cytosol)
   Genes: (k141_104_157 and k141_122_25 and k141_125_51 and k141_69_59) or (k141_104_157 and k141_122_25 and k141_125_51 and k141_177_252 and k141_69_59)
   MetaNetX MNXR100911

3. B-ketoacyl synthetase (n-C18:1) (KAS17)
   Acetyl-CoA + 22 H+ + 8 Malonyl CoA + 15 NADPH => 8 CO2 + 9 CoA + 7 H2O + 15 NADP+ + Octadecenoate (n-C18:1)  (cytosol)
   Genes: (k141_104_157 and k141_122_25 and k141_125_51 and k141_69_59) or (k141_104_157 and k141_122_25 and k141_125_51 and k141_177_252 and k141_69_59)
   MetaNetX MNXR100915

4. B-ketoacyl synthetase (n-C16:1) (KAS7)
   Acetyl-CoA + 19 H+ + 7 Malonyl CoA + 13 NADPH => 7 CO2 + 8 CoA + 6 H2O + Hexadecenoate (n-C16:1) + 13 NADP+  (cytosol)
   Genes: (k141_104_157 and k141_122_25 and k141_125_51 and k141_69_59) or (k141_104_157 and k141_122_25 and k141_125_51 and k141_177_252 and k141_69_59)
   MetaNetX MNXR100923

Genes: k141_104_157, k141_122_25, k141_125_51, k141_177_252, k141_46_26, k141_60_20, k141_69_59